One subsystem of Lactobacillus rhamnosus strain Lrh10 (Tjmoutinho/Lactobacillus), a genome-scale metabolic model of Lacticaseibacillus rhamnosus: 3 reactions and 4 genes.
The model file names no subsystems; reactions are grouped by the subsystem or pathway that their identifiers have in BiGG, VMH, KEGG or MetaCyc, so a group may be only a fragment of its pathway.

reaction | equation | compartment | EC | gene rule | PMID
galactarate hydro-lyase (5-dehydro-4-deoxy-D-glucarate-forming) | D-Mucic acid → H2O + 5-Dehydro-4-deoxy-D-glucarate | cytosol | 4.2.1.42 | 47715_._170_._peg_._635 | -
L-ascorbate 6-phosphate lactonase | H2O + L-Ascorbate 6-phosphate → 3-keto-L-gulonate-6-phosphate | cytosol | 3.1.1.- | 47715_._170_._peg_._1657 or 47715_._170_._peg_._2740 | -
rxn07493 | Phosphate + H+ + GDP-L-galactose ⇌ GDP + L-Galactose 1-phosphate | cytosol | 2.7.7.-, 2.7.7.69 | 47715_._170_._peg_._1883 | -

Genes: 47715_._170_._peg_._635, 47715_._170_._peg_._1657, 47715_._170_._peg_._2740, 47715_._170_._peg_._1883

Subsystem: Ascorbate and aldarate metabolism